One subsystem of AGORA2 Ureaplasma parvum serovar 3 str ATCC 27815, a genome-scale metabolic model of Ureaplasma parvum serovar 3 str ATCC 27815, version 2.01: 3 reactions and 3 genes.

- S-Adenosyl-L-homocysteine + H2O ⇌ Adenine + S-Ribosyl-L-homocysteine in the cytosol. S-adenosylhomocysteine nucleosidase reversible (EC 3.2.2.9), encoded by mtnN and mtnN.
- L-Methionine Sulfoxide + Reduced thioredoxin ⇌ H2O + L-methionine + Oxidized thioredoxin in the cytosol. L-methionine-S-oxide reductase, reversible (EC 1.8.4.13, 1.8.4.14), encoded by msrA.
- ATP + H2O + L-methionine → S-Adenosyl-L-methionine + phosphate + Diphosphate in the cytosol. Methionine Adenosyltransferase (EC 2.5.1.6), encoded by metK.

Subsystem: Methionine and cysteine metabolism